Lysine degradation in Acinetobacter baumannii strain 1413216.3
Subsystem of iCN718 strain model 1413216.3, a genome-scale metabolic model of Acinetobacter baumannii strain 1413216.3. It holds 5 reactions and 4 genes.

- 2 Oxoadipate + Lipoamide C8H15NOS2 => S-Glutaryldihydrolipoamide + CO2 in the cytosol. OGDE1, encoded by ABAYE0780.
- S-Glutaryldihydrolipoamide + CoA <=> Dihydrolipoamide C8H17NOS2 + Glutaryl-CoA mitochondria in the cytosol. Glutaryl CoAdihydrolipoamide S succinyltransferase (EC 2.3.1.61), encoded by ABAYE0781.
- Glutaryl-CoA mitochondria <=> Crotonoyl-CoA + CO2 in the cytosol. GCDH, encoded by ABAYE3097.
- L-Lysine + NADPH + O2 <=> NADP+ + Nhlys in the cytosol. ABSD, encoded by ABAYE1094.
- H2O + (S)-Methylmalonate semialdehyde + NAD+ <=> 2 H+ + Methylmalonate + NADH in the cytosol. ALDH_1, no gene assigned.